One subsystem of Lactobacillus crustorum JCM 15951 (Tjmoutinho/Lactobacillus), a genome-scale metabolic model of Companilactobacillus crustorum: 6 reactions and 3 genes.
The model file names no subsystems; reactions are grouped by the subsystem or pathway that their identifiers have in BiGG, VMH, KEGG or MetaCyc, so a group may be only a fragment of its pathway.

1. chenodeoxycholoyltaurine amidohydrolase, EC 3.5.1.24, 3.5.1.74
   H2O + Taurochenodeoxycholate <=> Taurine + Chenodiol  (cytosol)
   Genes: 1423737_._3_._peg_._1665 or 1423737_._3_._peg_._551

2. Taurocholate amidohydrolase, EC 3.5.1.24
   H2O + Taurocholate <=> Taurine + Cholate  (cytosol)
   Genes: 1423737_._3_._peg_._1665 or 1423737_._3_._peg_._551

3. Glycocholate amidohydrolase, EC 3.5.1.24
   H2O + Glycocholate <=> Glycine + Cholate  (cytosol)
   Genes: 1423737_._3_._peg_._1665 or 1423737_._3_._peg_._551

4. Glycochenodeoxycholate amidohydrolase, EC 3.5.1.24
   H2O + Glycochenodeoxycholate <=> Glycine + Chenodiol  (cytosol)
   Genes: 1423737_._3_._peg_._1665 or 1423737_._3_._peg_._551

5. 3alpha,7alpha,12alpha-trihydroxy-5beta-cholanoyl-CoA:propanoyl-CoA C-acyltransferase, EC 2.3.1.176
   Propionyl-CoA + Choloyl-CoA <=> CoA + 3alpha,7alpha,12alpha-Trihydroxy-5beta-24-oxocholestanoyl-CoA  (cytosol)
   Genes: 1423737_._3_._peg_._643

6. Propanoyl-CoA:acetyl-CoA C-acyltransferase, EC 2.3.1.176
   Propionyl-CoA + Chenodeoxycholoyl-CoA <=> CoA + 3alpha,7alpha-Dihydroxy-5beta-24-oxocholestanoyl-CoA  (cytosol)
   Genes: 1423737_._3_._peg_._643

Genes: 1423737_._3_._peg_._1665, 1423737_._3_._peg_._551, 1423737_._3_._peg_._643

Subsystem: Primary bile acid biosynthesis